One subsystem of NP_bin_54_pep (JianfengLiu1/Biohydrogen_GEMs_iMeta), a genome-scale metabolic model of an organism or community that the file does not name: 68 reactions and 10 genes.
The model file names no subsystems; reactions are grouped by the subsystem or pathway that their identifiers have in BiGG, VMH, KEGG or MetaCyc, so a group may be only a fragment of its pathway.

- 1,2-Diacyl-sn-glycerol (ditetradecanoyl, n-C14:0) [periplasm] -> 1,2-Diacyl-sn-glycerol (ditetradecanoyl, n-C14:0) [cytosol]. 1,2 diacylglycerol transport via flipping (periplasm to cytoplasm, n-C14:0), no gene assigned.
- 1,2-Diacyl-sn-glycerol (ditetradec-7-enoyl, n-C14:1) [periplasm] -> 1,2-Diacyl-sn-glycerol (ditetradec-7-enoyl, n-C14:1) [cytosol]. 1,2 diacylglycerol transport via flipping (periplasm to cytoplasm, n-C14:1), no gene assigned.
- 1,2-Diacyl-sn-glycerol (dihexadecanoyl, n-C16:0) [periplasm] -> 1,2-Diacyl-sn-glycerol (dihexadecanoyl, n-C16:0) [cytosol]. 1,2 diacylglycerol transport via flipping (periplasm to cytoplasm, n-C16:0), no gene assigned.
- 1,2-Diacyl-sn-glycerol (dihexadec-9-enoyl, n-C16:1) [periplasm] -> 1,2-Diacyl-sn-glycerol (dihexadec-9-enoyl, n-C16:1) [cytosol]. 1,2 diacylglycerol transport via flipping (periplasm to cytoplasm, n-C16:1), no gene assigned.
- 1,2-Diacyl-sn-glycerol (dioctadecanoyl, n-C18:0) [periplasm] -> 1,2-Diacyl-sn-glycerol (dioctadecanoyl, n-C18:0) [cytosol]. 1,2 diacylglycerol transport via flipping (periplasm to cytoplasm, n-C18:0), no gene assigned.
- 1,2-Diacyl-sn-glycerol (dioctadec-11-enoyl, n-C18:1) [periplasm] -> 1,2-Diacyl-sn-glycerol (dioctadec-11-enoyl, n-C18:1) [cytosol]. 1,2 diacylglycerol transport via flipping (periplasm to cytoplasm, n-C18:1), no gene assigned.
- 2-hexadec-9-enoyl-sn-glycerol 3-phosphate [periplasm] -> 2-hexadec-9-enoyl-sn-glycerol 3-phosphate [cytosol]. 2-Acyl-sn-glycero-3-phosphatidate (n-C16:1) transporter via facilitated diffusion (periplasm), no gene assigned.
- 2-Acyl-sn-glycero-3-phosphoethanolamine (n-C14:1) [periplasm] -> 2-Acyl-sn-glycero-3-phosphoethanolamine (n-C14:1) [cytosol]. 2-Acyl-sn-glycero-3-phosphoethanolamine (n-C14:1) transporter via facilitated diffusion (periplasm), no gene assigned.
- 2-Acyl-sn-glycero-3-phosphoethanolamine (n-C16:1) [periplasm] -> 2-Acyl-sn-glycero-3-phosphoethanolamine (n-C16:1) [cytosol]. 2-Acyl-sn-glycero-3-phosphoethanolamine (n-C16:1) transporter via facilitated diffusion (periplasm), no gene assigned.
- 2-Acyl-sn-glycero-3-phosphoglycerol (n-C12:0) [periplasm] -> 2-Acyl-sn-glycero-3-phosphoglycerol (n-C12:0) [cytosol]. 2-Acyl-sn-glycero-3-phosphoglycerol (n-C12:0) transporter via facilitated diffusion (periplasm), no gene assigned.
- 2-Acyl-sn-glycero-3-phosphoglycerol (n-C14:1) [periplasm] -> 2-Acyl-sn-glycero-3-phosphoglycerol (n-C14:1) [cytosol]. 2-Acyl-sn-glycero-3-phosphoglycerol (n-C14:1) transporter via facilitated diffusion (periplasm), no gene assigned.
- 2-Acyl-sn-glycero-3-phosphoglycerol (n-C16:1) [periplasm] -> 2-Acyl-sn-glycero-3-phosphoglycerol (n-C16:1) [cytosol]. 2-Acyl-sn-glycero-3-phosphoglycerol (n-C16:1) transporter via facilitated diffusion (periplasm), no gene assigned.
- 4 Hydroxyphenylacetic acid C8H8O3 [periplasm] + H+ [periplasm] -> 4 Hydroxyphenylacetic acid C8H8O3 [cytosol] + H+ [cytosol]. 4 hydroxyphenylacetate transport in via proton symport periplasm, no gene assigned.
- 1,5-Diaminopentane [cytosol] + H+ [periplasm] + L-Lysine [periplasm] -> 1,5-Diaminopentane [periplasm] + H+ [cytosol] + L-Lysine [cytosol]. Lysine/Cadaverine antiporter (periplasm), no gene assigned.
- Chorismate [periplasm] + H+ [periplasm] -> Chorismate [cytosol] + H+ [cytosol]. Chorismate reversible transport via proton symport  periplasm, no gene assigned.
- CO2 [periplasm] <-> CO2 [cytosol]. CO2 transporter via diffusion (periplasm), spontaneous (no gene).
- ATP [cytosol] + L-Cysteine [periplasm] + H2O [cytosol] -> ADP [cytosol] + L-Cysteine [cytosol] + H+ [cytosol] + Phosphate [cytosol]. L-cysteine uptake via ABC system (periplasm) (EC 3.6.3.21), encoded by NP_bin_54_GM001060.
- Deoxyribose [periplasm] + H+ [periplasm] -> Deoxyribose [cytosol] + H+ [cytosol]. Deoxy D ribose transport via proton symport periplasm, no gene assigned.
- D-Xylonate [periplasm] <-> D-Xylonate [cytosol]. D-xylonate reversible tranposrt (periplasm), no gene assigned.
- Flavin adenine dinucleotide oxidized [cytosol] -> Flavin adenine dinucleotide oxidized [periplasm]. FAD transporter, periplasm, encoded by NP_bin_54_GM000790.
- L-Fucose [periplasm] + H+ [periplasm] -> L-Fucose [cytosol] + H+ [cytosol]. L-fucose transport via proton symport (periplasm), no gene assigned.
- ATP [cytosol] + Sn-Glycero-3-phosphoethanolamine [periplasm] + H2O [cytosol] -> ADP [cytosol] + Sn-Glycero-3-phosphoethanolamine [cytosol] + H+ [cytosol] + Phosphate [cytosol]. Sn-glycerol-3-phosphoethanolamine transport via ABC system (periplasm), encoded by NP_bin_54_GM001038.
- ATP [cytosol] + Glycerophosphoglycerol [periplasm] + H2O [cytosol] -> ADP [cytosol] + Glycerophosphoglycerol [cytosol] + H+ [cytosol] + Phosphate [cytosol]. Sn-glycerol-3-phosphoglycerol transport via ABC system (periplasm), encoded by NP_bin_54_GM001038.
- D-Galactonate [periplasm] + H+ [periplasm] -> D-Galactonate [cytosol] + H+ [cytosol]. D-galactonate transport via proton symport (periplasm), no gene assigned.
- ATP [cytosol] + Glycerol 3-phosphate [periplasm] + H2O [cytosol] -> ADP [cytosol] + Glycerol 3-phosphate [cytosol] + H+ [cytosol] + Phosphate [cytosol]. Sn-Glycerol 3-phosphate transport via ABC system (periplasm) (EC 3.6.3.20), encoded by NP_bin_54_GM001038.
- H2O [periplasm] <-> H2O [cytosol]. H2O transport via diffusion (periplasm), spontaneous (no gene).
- H+ [periplasm] + Lipoate [periplasm] -> H+ [cytosol] + Lipoate [cytosol]. Lipoate transport via proton symport (periplasm), no gene assigned.
- H+ [periplasm] + L-Lyxose [periplasm] -> H+ [cytosol] + L-Lyxose [cytosol]. L-Lyxose transport via proton symport (periplasm), no gene assigned.
- 5-Methylcytosine [periplasm] + H+ [periplasm] -> 5-Methylcytosine [cytosol] + H+ [cytosol]. Cytosine transport in via proton symport  periplasm, no gene assigned.
- Methanol [periplasm] <-> Methanol [cytosol]. Methanol reversible transport via diffusion (periplasm), spontaneous (no gene).
- ATP [cytosol] + H2O [cytosol] + L-Methionine [periplasm] -> ADP [cytosol] + H+ [cytosol] + L-Methionine [cytosol] + Phosphate [cytosol]. L-methionine transport via ABC system (periplasm), encoded by NP_bin_54_GM001084.
- H+ [periplasm] + Magnesium [periplasm] -> H+ [cytosol] + Magnesium [cytosol]. Magnesium transport in via proton symport (periplasm), encoded by NP_bin_54_GM001006.
- Manganese [cytosol] -> Manganese [periplasm]. Manganese transport in via permease (no H+), encoded by NP_bin_54_GM000999.
- Nitrogen [periplasm] <-> Nitrogen [cytosol]. Nitrogen exchange, diffusion (periplasm), no gene assigned.
- ATP [cytosol] + H2O [cytosol] + 1,2-didodecanoyl-sn-glycerol 3-phosphate [cytosol] -> ADP [cytosol] + H+ [cytosol] + 1,2-didodecanoyl-sn-glycerol 3-phosphate [periplasm] + Phosphate [cytosol]. Phosphatidate transport via ABC system (n-C12:0, periplasm), encoded by NP_bin_54_GM001020 or NP_bin_54_GM001339.
- ATP [cytosol] + H2O [cytosol] + 1,2-ditetradecanoyl-sn-glycerol 3-phosphate [cytosol] -> ADP [cytosol] + H+ [cytosol] + 1,2-ditetradecanoyl-sn-glycerol 3-phosphate [periplasm] + Phosphate [cytosol]. Phosphatidate transport via ABC system (n-C14:0, periplasm), encoded by NP_bin_54_GM001020 or NP_bin_54_GM001339.
- ATP [cytosol] + H2O [cytosol] + 1,2-ditetradec-7-enoyl-sn-glycerol 3-phosphate [cytosol] -> ADP [cytosol] + H+ [cytosol] + 1,2-ditetradec-7-enoyl-sn-glycerol 3-phosphate [periplasm] + Phosphate [cytosol]. Phosphatidate transport via ABC system (n-C14:1, periplasm), encoded by NP_bin_54_GM001020 or NP_bin_54_GM001339.
- ATP [cytosol] + H2O [cytosol] + 1,2-dihexadecanoyl-sn-glycerol 3-phosphate [cytosol] -> ADP [cytosol] + H+ [cytosol] + 1,2-dihexadecanoyl-sn-glycerol 3-phosphate [periplasm] + Phosphate [cytosol]. Phosphatidate transport via ABC system (n-C16:0, periplasm), encoded by NP_bin_54_GM001020 or NP_bin_54_GM001339.
- ATP [cytosol] + H2O [cytosol] + 1,2-dihexadec-9-enoyl-sn-glycerol 3-phosphate [cytosol] -> ADP [cytosol] + H+ [cytosol] + 1,2-dihexadec-9-enoyl-sn-glycerol 3-phosphate [periplasm] + Phosphate [cytosol]. Phosphatidate transport via ABC system (n-C16:1, periplasm), encoded by NP_bin_54_GM001020 or NP_bin_54_GM001339.
- ATP [cytosol] + H2O [cytosol] + 1,2-dioctadecanoyl-sn-glycerol 3-phosphate [cytosol] -> ADP [cytosol] + H+ [cytosol] + 1,2-dioctadecanoyl-sn-glycerol 3-phosphate [periplasm] + Phosphate [cytosol]. Phosphatidate transport via ABC system (n-C18:0, periplasm), encoded by NP_bin_54_GM001020 or NP_bin_54_GM001339.
- ATP [cytosol] + H2O [cytosol] + 1,2-dioctadec-11-enoyl-sn-glycerol 3-phosphate [cytosol] -> ADP [cytosol] + H+ [cytosol] + 1,2-dioctadec-11-enoyl-sn-glycerol 3-phosphate [periplasm] + Phosphate [cytosol]. Phosphatidate transport via ABC system (n-C18:1, periplasm), encoded by NP_bin_54_GM001020 or NP_bin_54_GM001339.
- ATP [cytosol] + H2O [cytosol] + Phosphatidylethanolamine (didodecanoyl, n-C12:0) [cytosol] -> ADP [cytosol] + H+ [cytosol] + Phosphatidylethanolamine (didodecanoyl, n-C12:0) [periplasm] + Phosphate [cytosol]. Phosphatidylethanolamine transport via ABC system (n-C12:0, periplasm), encoded by NP_bin_54_GM001020 or NP_bin_54_GM001339.
- ATP [cytosol] + H2O [cytosol] + Phosphatidylethanolamine (ditetradec-7-enoyl, n-C14:1) [cytosol] -> ADP [cytosol] + H+ [cytosol] + Phosphatidylethanolamine (ditetradec-7-enoyl, n-C14:1) [periplasm] + Phosphate [cytosol]. Phosphatidylethanolamine transport via ABC system (n-C14:1, periplasm), encoded by NP_bin_54_GM001020 or NP_bin_54_GM001339.
- ATP [cytosol] + H2O [cytosol] + Phosphatidylethanolamine (dihexadec-9enoyl, n-C16:1) [cytosol] -> ADP [cytosol] + H+ [cytosol] + Phosphatidylethanolamine (dihexadec-9enoyl, n-C16:1) [periplasm] + Phosphate [cytosol]. Phosphatidylethanolamine transport via ABC system (n-C16:1, periplasm), encoded by NP_bin_54_GM001020 or NP_bin_54_GM001339.
- Phosphoenolpyruvate [periplasm] + Phosphate [cytosol] -> Phosphoenolpyruvate [cytosol] + Phosphate [periplasm]. Phosphoenolpyruvate phosphate antiporter periplasm, no gene assigned.
- N-Acetylmuramate [periplasm] + Phosphoenolpyruvate [cytosol] -> N-acetylmuramate 6-phosphate [cytosol] + Pyruvate [cytosol]. N-acetylmuramate transport via PEP:Pyr PTS (periplasm), no gene assigned.
- ATP [cytosol] + H2O [cytosol] + Phosphatidylglycerol (didodecanoyl, n-C12:0) [cytosol] -> ADP [cytosol] + H+ [cytosol] + Phosphatidylglycerol (didodecanoyl, n-C12:0) [periplasm] + Phosphate [cytosol]. Phosphatidylglycerol transport via ABC system (n-C12:0, periplasm), encoded by NP_bin_54_GM001020 or NP_bin_54_GM001339.
- ATP [cytosol] + H2O [cytosol] + Phosphatidylglycerol (ditetradecanoyl, n-C14:0) [cytosol] -> ADP [cytosol] + H+ [cytosol] + Phosphatidylglycerol (ditetradecanoyl, n-C14:0) [periplasm] + Phosphate [cytosol]. Phosphatidylglycerol transport via ABC system (n-C14:0, periplasm), encoded by NP_bin_54_GM001020 or NP_bin_54_GM001339.
- ATP [cytosol] + H2O [cytosol] + Phosphatidylglycerol (ditetradec-7-enoyl, n-C14:1) [cytosol] -> ADP [cytosol] + H+ [cytosol] + Phosphatidylglycerol (ditetradec-7-enoyl, n-C14:1) [periplasm] + Phosphate [cytosol]. Phosphatidylglycerol transport via ABC system (n-C14:1, periplasm), encoded by NP_bin_54_GM001020 or NP_bin_54_GM001339.
- ATP [cytosol] + H2O [cytosol] + Phosphatidylglycerol (dihexadecanoyl, n-C16:0) [cytosol] -> ADP [cytosol] + H+ [cytosol] + Phosphatidylglycerol (dihexadecanoyl, n-C16:0) [periplasm] + Phosphate [cytosol]. Phosphatidylglycerol transport via ABC system (n-C16:0, periplasm), encoded by NP_bin_54_GM001020 or NP_bin_54_GM001339.
- ATP [cytosol] + H2O [cytosol] + Phosphatidylglycerol (dihexadec-9-enoyl, n-C16:1) [cytosol] -> ADP [cytosol] + H+ [cytosol] + Phosphatidylglycerol (dihexadec-9-enoyl, n-C16:1) [periplasm] + Phosphate [cytosol]. Phosphatidylglycerol transport via ABC system (n-C16:1, periplasm), encoded by NP_bin_54_GM001020 or NP_bin_54_GM001339.
- ATP [cytosol] + H2O [cytosol] + Phosphatidylglycerol (dioctadecanoyl, n-C18:0) [cytosol] -> ADP [cytosol] + H+ [cytosol] + Phosphatidylglycerol (dioctadecanoyl, n-C18:0) [periplasm] + Phosphate [cytosol]. Phosphatidylglycerol transport via ABC system (n-C18:0, periplasm), encoded by NP_bin_54_GM001020 or NP_bin_54_GM001339.
- ATP [cytosol] + H2O [cytosol] + Phosphatidylglycerol (dioctadec-11-enoyl, n-C18:1) [cytosol] -> ADP [cytosol] + H+ [cytosol] + Phosphatidylglycerol (dioctadec-11-enoyl, n-C18:1) [periplasm] + Phosphate [cytosol]. Phosphatidylglycerol transport via ABC system (n-C18:1, periplasm), encoded by NP_bin_54_GM001020 or NP_bin_54_GM001339.
- ATP [cytosol] + H2O [cytosol] + Phosphatidylglycerophosphate (didodecanoyl, n-C12:0) [cytosol] -> ADP [cytosol] + H+ [cytosol] + Phosphatidylglycerophosphate (didodecanoyl, n-C12:0) [periplasm] + Phosphate [cytosol]. Phosphatidylglycerophosphate transport via ABC system (n-C12:0, periplasm), encoded by NP_bin_54_GM001020 or NP_bin_54_GM001339.
- ATP [cytosol] + H2O [cytosol] + Phosphatidylglycerophosphate (ditetradecanoyl, n-C14:0) [cytosol] -> ADP [cytosol] + H+ [cytosol] + Phosphatidylglycerophosphate (ditetradecanoyl, n-C14:0) [periplasm] + Phosphate [cytosol]. Phosphatidylglycerophosphate transport via ABC system (n-C14:0, periplasm), encoded by NP_bin_54_GM001020 or NP_bin_54_GM001339.
- ATP [cytosol] + H2O [cytosol] + Phosphatidylglycerophosphate (ditetradec-7-enoyl, n-C14:1) [cytosol] -> ADP [cytosol] + H+ [cytosol] + Phosphatidylglycerophosphate (ditetradec-7-enoyl, n-C14:1) [periplasm] + Phosphate [cytosol]. Phosphatidylglycerophosphate transport via ABC system (n-C14:1, periplasm), encoded by NP_bin_54_GM001020 or NP_bin_54_GM001339.
- ATP [cytosol] + H2O [cytosol] + Phosphatidylglycerophosphate (dihexadecanoyl, n-C16:0) [cytosol] -> ADP [cytosol] + H+ [cytosol] + Phosphatidylglycerophosphate (dihexadecanoyl, n-C16:0) [periplasm] + Phosphate [cytosol]. Phosphatidylglycerophosphate transport via ABC system (n-C16:0, periplasm), encoded by NP_bin_54_GM001020 or NP_bin_54_GM001339.
- ATP [cytosol] + H2O [cytosol] + Phosphatidylglycerophosphate (dihexadec-9-enoyl, n-C16:1) [cytosol] -> ADP [cytosol] + H+ [cytosol] + Phosphatidylglycerophosphate (dihexadec-9-enoyl, n-C16:1) [periplasm] + Phosphate [cytosol]. Phosphatidylglycerophosphate transport via ABC system (n-C16:1, periplasm), encoded by NP_bin_54_GM001020 or NP_bin_54_GM001339.
- ATP [cytosol] + H2O [cytosol] + Phosphatidylglycerophosphate (dioctadecanoyl, n-C18:0) [cytosol] -> ADP [cytosol] + H+ [cytosol] + Phosphatidylglycerophosphate (dioctadecanoyl, n-C18:0) [periplasm] + Phosphate [cytosol]. Phosphatidylglycerophosphate transport via ABC system (n-C18:0, periplasm), encoded by NP_bin_54_GM001020 or NP_bin_54_GM001339.
- ATP [cytosol] + H2O [cytosol] + Phosphatidylglycerophosphate (dioctadec-11-enoyl, n-C18:1) [cytosol] -> ADP [cytosol] + H+ [cytosol] + Phosphatidylglycerophosphate (dioctadec-11-enoyl, n-C18:1) [periplasm] + Phosphate [cytosol]. Phosphatidylglycerophosphate transport via ABC system (n-C18:1, periplasm), encoded by NP_bin_54_GM001020 or NP_bin_54_GM001339.
- Sodium [periplasm] + Propionate (n-C3:0) [periplasm] -> Sodium [cytosol] + Propionate (n-C3:0) [cytosol]. Na+/Propionate symporter (periplasm), encoded by NP_bin_54_GM001181.
- Reduced pyrroloquinoline-quinone [cytosol] <-> Reduced pyrroloquinoline-quinone [periplasm]. Pyrrolo quinoline quinone transport inner membrane, no gene assigned.
- Pyrroloquinoline-quinone [cytosol] <-> Pyrroloquinoline-quinone [periplasm]. Pyrrolo quinoline quinone transport inner membrane, no gene assigned.
- Sodium [periplasm] + L-Proline [periplasm] -> Sodium [cytosol] + L-Proline [cytosol]. Na+/Proline-L symporter (periplasm), encoded by NP_bin_54_GM001181.
- 3 hydroxy cis myristol 7 en [periplasm] <-> 3 hydroxy cis myristol 7 en [cytosol]. R 3 Hydroxy acid transport diffusion C141   periplasm, no gene assigned.
- Succinate [cytosol] + L-tartrate [periplasm] <-> Succinate [periplasm] + L-tartrate [cytosol]. Tartrate/succinate antiporter (periplasm), no gene assigned.
- Arsenate [periplasm] + H+ [periplasm] -> Arsenate [cytosol] + H+ [cytosol]. Arsenate reversible transport via symport (periplasm), encoded by NP_bin_54_GM000794.
- Arsenate [cytosol] + Sodium [periplasm] -> Arsenate [periplasm] + Sodium [cytosol]. Arsenate transporter via sodium antiport (periplasm), no gene assigned.

Genes: NP_bin_54_GM000794, NP_bin_54_GM001060, NP_bin_54_GM000790, NP_bin_54_GM001038, NP_bin_54_GM001084, NP_bin_54_GM001006, NP_bin_54_GM000999, NP_bin_54_GM001020, NP_bin_54_GM001339, NP_bin_54_GM001181

Subsystem: Transport, Inner Membrane